Path2Models BMID000000142017: Ether lipid metabolism
Organism: Clostridium kluyveri (strain ATCC 8527 / DSM 555 / NCIMB 10680)
2 reactions and 1 gene.
The model assigns no subsystems; reactions are grouped by the KEGG pathway of their KEGG reaction, so a group may be only a fragment of its pathway. Arrows are two-way because the pipeline did not curate directions.

1. Plasmenylethanolamine ethanolamine phosphohydrolase, EC 3.1.4.3
   H(+) + phosphoethanolamine + 1-O-(alk-1-enyl)-2-O-acylglycerol <=> 1-(alk-1-enyl)-2-acyl-sn-glycero-3-phosphoethanolamine + H2O  (intracellular)
   Genes: CKL_1485
   KEGG R07381

2. R07384, EC 2.7.8.1
   H(+) + 1-(alk-1-enyl)-2-acyl-sn-glycero-3-phosphoethanolamine + CMP <=> 1-O-(alk-1-enyl)-2-O-acylglycerol + CDP-ethanolamine(1-)  (intracellular)
   Genes: CKL_1485
   KEGG R07384